ubiquinol-8 biosynthesis (eukaryotic) in Bacteroidales bacterium UBA1180
Subsystem of 1950381.0 (lanl/friendlyNets), a genome-scale metabolic model of Bacteroidales bacterium UBA1180. It holds 3 reactions.
The model file names no subsystems; reactions are grouped by the subsystem or pathway that their identifiers have in BiGG, VMH, KEGG or MetaCyc, so a group may be only a fragment of its pathway.

1. RXN-9277 (rxn25474_c0), EC 1.14.13.-
   NADPH + O2 + H+ + 3-Octaprenyl-4-hydroxybenzoate → 3,4-dihydroxy-5-all-trans-octaprenylbenzoate + H2O + NADP  (cytosol)

2. 3-octaprenyl-4,5-dihydroxybenzoate methyltransferase (rxn22114_c0), EC 2.1.1.114
   S-Adenosyl-L-methionine + 3,4-dihydroxy-5-all-trans-octaprenylbenzoate → S-Adenosyl-homocysteine + H+ + 3-(3,7,11,15,19,23-octamethyltetracosa-2,6,10,14,18,22-hexaenyl) -4-hydroxy-5-methoxy-benzoic acid  (cytosol)

3. RXN-9283 (rxn25479_c0), EC 4.1.1.-
   3-(3,7,11,15,19,23-octamethyltetracosa-2,6,10,14,18,22-hexaenyl) -4-hydroxy-5-methoxy-benzoic acid + H+ → CO2 + 2-Octaprenyl-6-methoxyphenol  (cytosol)